The Consensus Genome-Scale Metabolic Model of Yeast (hongzhonglu/digital_cell_course): Phosphatidylinositol signaling system
Organism: Saccharomyces cerevisiae S288C
4 reactions and 1 gene.

1. 4PP-IP5 pyrophosphorylation to 4,5-PP2-IP4 (r_0074), EC 2.7.4.21
   4-diphospho-1D-myo-inositol pentakisphosphate + ATP + H+ → 4,5-bis(diphospho)-1D-myo-inositol tetrakisphosphate + ADP  (cytoplasm)
   Genes: KCS1 [YDR017C]
   Evidence: PMID 17412958
   Note: model.S(601,57) curated (PR #222) | model.S(610,57) curated (PR #222)

2. 5-diphosphoinositol-1,2,3,4,6-pentakisphosphate synthase (r_0083), EC 2.7.4.21
   ATP + myo-inositol hexakisphosphate → 5-diphospho-1D-myo-inositol pentakisphosphate + ADP  (cytoplasm)
   Genes: KCS1 [YDR017C]
   Evidence: PMID 11956213
   Note: model.S(601,66) curated (PR #222)

3. 6PP-IP5 pyrophosphorylation to 5,6-PP2-IP4 (r_0093), EC 2.7.4.21
   6-diphospho-1D-myo-inositol pentakisphosphate + ATP + H+ → 5,6-bis(diphospho)-1D-myo-inositol tetrakisphosphate + ADP  (cytoplasm)
   Genes: KCS1 [YDR017C]
   Evidence: PMID 17412958
   Note: alternative MetaNetX ID MNXR112453 (PR #220) | alternative KEGG ID R08964 (PR #220) | model.S(601,76) curated (PR #222) | model.S(610,76) curated (PR #222)

4. diphosphoinositol-1,3,4,6-tetrakisphosphate synthase (r_0358), EC 2.7.4.21
   ATP + 2 H+ + myo-inositol 1,3,4,5,6-pentakisphosphate + 2 phosphate → 5,6-bis(diphospho)-1D-myo-inositol tetrakisphosphate + ADP + 2 H2O  (cytoplasm)
   Genes: KCS1 [YDR017C]
   Evidence: PMID 11956213
   Note: model.S(601,315) curated (PR #222)